Galactose metabolism in an organism or community that the file does not name
Subsystem of cleanWorkspace (franciscozorrilla/Chalmers-iGEM2018), a genome-scale metabolic model of an organism or community that the file does not name. It holds 6 reactions.

reaction | equation | compartment | EC | gene rule | PMID
R01329: Epimelibiose galactohydrolase | H2O + Epimelibiose <-> D-Galactose + D-Mannose | system | 3.2.1.22 | - | -
R02926: Melibiitol galactohydrolase | H2O + Melibiitol <-> D-Galactose + D-Sorbitol | system | 3.2.1.22 | - | -
R03634: a-galactosidase (stachyose) | H2O + Stachyose -> D-Galactose + Raffinose | system | 3.2.1.22 | - | -
R01103: Raffinose galactohydrolase | H2O + Raffinose -> D-Galactose + Sucrose | system | 3.2.1.22 | - | -
R00801: sucrose glucohydrolase | H2O + Sucrose -> D-Fructose + D-Glucose | system | 3.2.1.20, 3.2.1.26, 3.2.1.48 | - | -
R01105: Galactan galactohydrolase | H2O + Galactan -> D-Galactose | system | 3.2.1.23 | - | -